Glycerophospholipid metabolism in Bifidobacterium bifidum NCIMB 41171
Subsystem of AGORA 1.03 Bifidobacterium bifidum NCIMB 41171, a genome-scale metabolic model of Bifidobacterium bifidum NCIMB 41171. It holds 104 reactions and 11 genes.

reaction | equation | compartment | EC | gene rule | PMID
anteisopentadecanoyl-1-acylglycerol-3-phosphate O-acyltransferase | 1-anteisopentadecanoyl-sn-glycerol 3-phosphate (12-methyl-tetradecanoyl, anteiso-C15) + fa4coa,Anteiso-C15:0 CoA Anteisopentadecanoyl-CoA -> CoA + H+ + 1,2-dianteisopentadecanoyl-sn-glycerol 3-phosphate (12-methyl-tetradecanoyl, anteiso-C15) | cytosol | - | 398513.5.peg.713 or 398513.5.peg.931 | -
anteisopentadecanoyl-phosphatidate cytidylyltransferase | CTP + H+ + 1,2-dianteisopentadecanoyl-sn-glycerol 3-phosphate (12-methyl-tetradecanoyl, anteiso-C15) -> CDP-1,2-dianteisopentadecanoylglycerol (12-methyl-tetradecanoyl, anteiso-C15) + Diphosphate | cytosol | - | 398513.5.peg.490 | -
anteisopentadecanoyl-CDPdiacylglycerolsn-glycerol-3-phosphate 3-phosphatidyltransferase | CDP-1,2-dianteisopentadecanoylglycerol (12-methyl-tetradecanoyl, anteiso-C15) + Glycerol 3-phosphate -> CMP + H+ + Phosphatidylglycerophosphate (12-methyl-tetradecanoyl, anteiso-C15) | cytosol | - | 398513.5.peg.419 or 398513.5.peg.725 | -
anteisoheptadecanoyl-1-acylglycerol-3-phosphate O-acyltransferase | 1-anteisoheptadecanoyl-sn-glycerol 3-phosphate (14-methyl-hexadecanoyl, anteiso-C17) + fa12coa,Anteiso-C17:0 CoA Anteisoheptadecanoyl-CoA -> CoA + 1,2-dianteisoheptadecanoyl-sn-glycerol 3-phosphate (14-methyl-hexadecanoyl, anteiso-C17) | cytosol | - | 398513.5.peg.713 or 398513.5.peg.931 | -
anteisoheptadecanoyl-phosphatidate cytidylyltransferase | CTP + H+ + 1,2-dianteisoheptadecanoyl-sn-glycerol 3-phosphate (14-methyl-hexadecanoyl, anteiso-C17) -> CDP-1,2-dianteisoheptadecanoylglycerol (14-methyl-hexadecanoyl, anteiso-C17) + Diphosphate | cytosol | - | 398513.5.peg.490 | -
anteisoheptadecanoyl-CDPdiacylglycerolsn-glycerol-3-phosphate 3-phosphatidyltransferase | CDP-1,2-dianteisoheptadecanoylglycerol (14-methyl-hexadecanoyl, anteiso-C17) + Glycerol 3-phosphate -> CMP + H+ + Phosphatidylglycerophosphate (14-methyl-hexadecanoyl, anteiso-C17) | cytosol | - | 398513.5.peg.419 or 398513.5.peg.725 | -
isotetradecanoyl-1-acylglycerol-3-phosphate O-acyltransferase | 1-isotetradecanoyl-sn-glycerol 3-phosphate (12-methyl-tridecanoyl, iso-C14) + fa1coa,Iso-C14:0 CoA Isotetradecanoyl-CoA -> CoA + H+ + 1,2-diisotetradecanoyl-sn-glycerol 3-phosphate (12-methyl-tridecanoyl, iso-C14) | cytosol | - | 398513.5.peg.713 or 398513.5.peg.931 | -
isotetradecanoyl-phosphatidate cytidylyltransferase | CTP + H+ + 1,2-diisotetradecanoyl-sn-glycerol 3-phosphate (12-methyl-tridecanoyl, iso-C14) -> CDP-1,2-diisotetradecanoylglycerol (12-methyl-tridecanoyl, iso-C14) + Diphosphate | cytosol | - | 398513.5.peg.490 | -
isotetradecanoyl-CDPdiacylglycerolsn-glycerol-3-phosphate 3-phosphatidyltransferase | CDP-1,2-diisotetradecanoylglycerol (12-methyl-tridecanoyl, iso-C14) + Glycerol 3-phosphate -> CMP + H+ + Phosphatidylglycerophosphate (12-methyltridecanoyl, iso-C14) | cytosol | - | 398513.5.peg.419 or 398513.5.peg.725 | -
isopentadecanoyl-1-acylglycerol-3-phosphate O-acyltransferase | 1-isopentadecanoyl-sn-glycerol 3-phosphate (13-methyl-tetradecanoyl, iso-C15) + fa3coa,Iso-C15:0 CoA Isopentadecanoyl-CoA -> CoA + H+ + 1,2-diisopentadecanoyl-sn-glycerol 3-phosphate (13-methyl-tetradecanoyl, iso-C15) | cytosol | - | 398513.5.peg.713 or 398513.5.peg.931 | -
isopentadecanoyl-phosphatidate cytidylyltransferase | CTP + H+ + 1,2-diisopentadecanoyl-sn-glycerol 3-phosphate (13-methyl-tetradecanoyl, iso-C15) -> CDP-1,2-diisopentadecanoylglycerol (13-methyl-tetradecanoyl, iso-C15) + Diphosphate | cytosol | - | 398513.5.peg.490 | -
isopentadecanoyl-CDPdiacylglycerolsn-glycerol-3-phosphate 3-phosphatidyltransferase | CDP-1,2-diisopentadecanoylglycerol (13-methyl-tetradecanoyl, iso-C15) + Glycerol 3-phosphate -> CMP + H+ + Phosphatidylglycerophosphate (13-methyltetradecanoyl, iso-C15) | cytosol | - | 398513.5.peg.419 or 398513.5.peg.725 | -
isohexadecanoyl-1-acylglycerol-3-phosphate O-acyltransferase | 1-isohexadecanoyl-sn-glycerol 3-phosphate (14-methyl-pentadecanoyl, iso-C16) + fa6coa,Iso-C16:0 CoA Isohexadecanoyl-CoA -> CoA + H+ + 1,2-diisohexadecanoyl-sn-glycerol 3-phosphate (14-methyl-pentadecanoyl, iso-C16) | cytosol | - | 398513.5.peg.713 or 398513.5.peg.931 | -
isohexadecanoyl-phosphatidate cytidylyltransferase | CTP + H+ + 1,2-diisohexadecanoyl-sn-glycerol 3-phosphate (14-methyl-pentadecanoyl, iso-C16) -> CDP-1,2-diisohexadecanoylglycerol (14-methyl-pentadecanoyl, iso-C16) + Diphosphate | cytosol | - | 398513.5.peg.490 | -
isohexadecanoyl-CDPdiacylglycerolsn-glycerol-3-phosphate 3-phosphatidyltransferase | CDP-1,2-diisohexadecanoylglycerol (14-methyl-pentadecanoyl, iso-C16) + Glycerol 3-phosphate -> CMP + H+ + Phosphatidylglycerophosphate (14-methylpentadecanoyl, iso-C16) | cytosol | - | 398513.5.peg.419 or 398513.5.peg.725 | -
isoheptadecanoyl-1-acylglycerol-3-phosphate O-acyltransferase | 1-isoheptadecanoyl-sn-glycerol 3-phosphate (15-methyl-hexadecanoyl, iso-C17) + fa11coa, Iso-C17:0 CoA Isoheptadecanoyl-CoA -> CoA + 1,2-diisoheptadecanoyl-sn-glycerol 3-phosphate (15-methyl-hexadecanoyl, iso-C17) | cytosol | - | 398513.5.peg.713 or 398513.5.peg.931 | -
isoheptadecanoyl-phosphatidate cytidylyltransferase | CTP + H+ + 1,2-diisoheptadecanoyl-sn-glycerol 3-phosphate (15-methyl-hexadecanoyl, iso-C17) -> CDP-1,2-diisoheptadecanoylglycerol (15-methyl-hexadecanoyl, iso-C17) + Diphosphate | cytosol | - | 398513.5.peg.490 | -
isoheptadecanoyl-CDPdiacylglycerolsn-glycerol-3-phosphate 3-phosphatidyltransferase | CDP-1,2-diisoheptadecanoylglycerol (15-methyl-hexadecanoyl, iso-C17) + Glycerol 3-phosphate -> CMP + H+ + Phosphatidylglycerophosphate (15-methyl-hexadecanoyl, iso-C17) | cytosol | - | 398513.5.peg.419 or 398513.5.peg.725 | -
1-tetradecanoyl-sn-glycerol 3-phosphate O-acyltransferase (n-C12:0) | 1-acyl-sn-glycerol 3-phosphate(2-) + Dodecanoyl-ACP (n-C12:0ACP) -> acyl carrier protein + 1,2-didodecanoyl-sn-glycerol 3-phosphate | cytosol | 2.3.1.51 | 398513.5.peg.713 or 398513.5.peg.931 | -
hexadecanoyl-ACP[acyl-carrier-protein] transferase | CoA + Palmitoyl-ACP (n-C16:0ACP) <-> acyl carrier protein + Palmitoyl-CoA (n-C16:0CoA) | cytosol | - | - | -
stearyl-ACP[acyl-carrier-protein] transferase | CoA + Octadecanoyl-ACP (n-C18:0ACP) <-> acyl carrier protein + Stearoyl-CoA (n-C18:0CoA) | cytosol | - | - | -
tetradecanoyl-ACP[acyl-carrier-protein] transferase | CoA + Myristoyl-ACP (n-C14:0ACP) <-> acyl carrier protein + Tetradecanoyl-CoA (n-C14:0CoA) | cytosol | - | - | -
myristoyl-1-acylglycerol-3-phosphate O-acyltransferase | 1-tetradecanoyl-sn-glycerol 3-phosphate + Tetradecanoyl-CoA (n-C14:0CoA) -> CoA + 1,2-ditetradecanoyl-sn-glycerol 3-phosphate | cytosol | - | 398513.5.peg.713 or 398513.5.peg.931 | -
CDP-diacylglycerol synthetase (n-C14:0) | CTP + H+ + 1,2-ditetradecanoyl-sn-glycerol 3-phosphate -> CDP-1,2-ditetradecanoylglycerol + Diphosphate | cytosol | 2.7.7.41 | 398513.5.peg.490 | -
Phosphatidylglycerol synthase (n-C14:0) | CDP-1,2-ditetradecanoylglycerol + Glycerol 3-phosphate -> CMP + H+ + Phosphatidylglycerophosphate (ditetradecanoyl, n-C14:0) | cytosol | - | 398513.5.peg.419 or 398513.5.peg.725 | -
Phosphatidylserine syntase (n-C14:0) | CDP-1,2-ditetradecanoylglycerol + L-serine -> CMP + H+ + phosphatidylserine (ditetradecanoyl, n-C14:0) | cytosol | - | - | -
Phosphatidylserine decarboxylase (n-C14:0) | H+ + phosphatidylserine (ditetradecanoyl, n-C14:0) -> CO2 + phosphatidylethanolamine (ditetradecanoyl, n-C14:0) | cytosol | - | - | -
stearoyl-1-acylglycerol-3-phosphate O-acyltransferase | 1-octadecanoyl-sn-glycerol 3-phosphate + Stearoyl-CoA (n-C18:0CoA) -> CoA + 1,2-dioctadecanoyl-sn-glycerol 3-phosphate | cytosol | - | 398513.5.peg.713 or 398513.5.peg.931 | -
CDP-diacylglycerol synthetase (n-C18:0) | CTP + H+ + 1,2-dioctadecanoyl-sn-glycerol 3-phosphate -> CDP-1,2-dioctadecanoylglycerol + Diphosphate | cytosol | 2.7.7.41 | 398513.5.peg.490 | -
Phosphatidylglycerol synthase (n-C18:0) | CDP-1,2-dioctadecanoylglycerol + Glycerol 3-phosphate -> CMP + H+ + Phosphatidylglycerophosphate (dioctadecanoyl, n-C18:0) | cytosol | 2.7.8.5 | 398513.5.peg.419 or 398513.5.peg.725 | -
phosphatidylglycerol phosphate phosphatase (n-C18:0) | H2O + Phosphatidylglycerophosphate (dioctadecanoyl, n-C18:0) -> Phosphatidylglycerol (dioctadecanoyl, n-C18:0) + phosphate | cytosol | 3.1.3.27 | - | -
Phosphatidylserine syntase (n-C18:0) | CDP-1,2-dioctadecanoylglycerol + L-serine -> CMP + H+ + phosphatidylserine (dioctadecanoyl, n-C18:0) | cytosol | 2.7.8.8 | - | -
Phosphatidylserine decarboxylase (n-C18:0) | H+ + phosphatidylserine (dioctadecanoyl, n-C18:0) -> CO2 + phosphatidylethanolamine (dioctadecanoyl, n-C18:0) | cytosol | 4.1.1.65 | - | -
palmitoyl-1-acylglycerol-3-phosphate O-acyltransferase | 1-hexadecanoyl-sn-glycerol 3-phosphate + Palmitoyl-CoA (n-C16:0CoA) -> CoA + 1,2-dihexadecanoyl-sn-glycerol 3-phosphate | cytosol | - | 398513.5.peg.713 or 398513.5.peg.931 | -
CDP-diacylglycerol synthetase (n-C16:0) | CTP + H+ + 1,2-dihexadecanoyl-sn-glycerol 3-phosphate -> CDP-1,2-dihexadecanoylglycerol + Diphosphate | cytosol | 2.7.7.41 | 398513.5.peg.490 | -
Phosphatidylglycerol synthase (n-C16:0) | CDP-1,2-dihexadecanoylglycerol + Glycerol 3-phosphate -> CMP + H+ + Phosphatidylglycerophosphate (dihexadecanoyl, n-C16:0) | cytosol | 2.7.8.5 | 398513.5.peg.419 or 398513.5.peg.725 | -
Phosphatidylserine syntase (n-C16:0) | CDP-1,2-dihexadecanoylglycerol + L-serine -> CMP + H+ + phosphatidylserine (dihexadecanoyl, n-C16:0) | cytosol | 2.7.8.8 | - | -
Phosphatidylserine decarboxylase (n-C16:0) | H+ + phosphatidylserine (dihexadecanoyl, n-C16:0) -> CO2 + phosphatidylethanolamine (dihexadecanoyl, n-C16:0) | cytosol | 4.1.1.65 | - | -
CDP-diacylglycerol synthetase (n-C12:0) | CTP + H+ + 1,2-didodecanoyl-sn-glycerol 3-phosphate -> CDP-1,2-didodecanoylglycerol + Diphosphate | cytosol | 2.7.7.41 | 398513.5.peg.490 | -
Phosphatidylglycerol synthase (n-C12:0) | CDP-1,2-didodecanoylglycerol + Glycerol 3-phosphate -> CMP + H+ + Phosphatidylglycerophosphate (didodecanoyl, n-C12:0) | cytosol | 2.7.8.5 | 398513.5.peg.419 or 398513.5.peg.725 | -
Phosphatidylserine syntase (n-C12:0) | CDP-1,2-didodecanoylglycerol + L-serine -> CMP + H+ + phosphatidylserine (didodecanoyl, n-C12:0) | cytosol | 2.7.8.8 | - | -
Phosphatidylserine decarboxylase (n-C12:0) | H+ + phosphatidylserine (didodecanoyl, n-C12:0) -> CO2 + phosphatidylethanolamine (didodecanoyl, n-C12:0) | cytosol | 4.1.1.65 | - | -
1-tetradec-7-enoyl-sn-glycerol 3-phosphate O-acyltransferase (n-C14:1) | 1-tetradec-7-enoyl-sn-glycerol 3-phosphate + cis-tetradec-7-enoyl-[acyl-carrier protein] (n-C14:1) -> acyl carrier protein + 1,2-ditetradec-7-enoyl-sn-glycerol 3-phosphate | cytosol | 2.3.1.51 | 398513.5.peg.713 or 398513.5.peg.931 | -
CDP-diacylglycerol synthetase (n-C14:1) | CTP + H+ + 1,2-ditetradec-7-enoyl-sn-glycerol 3-phosphate -> CDP-1,2-ditetradec-7-enoylglycerol + Diphosphate | cytosol | 2.7.7.41 | 398513.5.peg.490 | -
Phosphatidylglycerol synthase (n-C14:1) | CDP-1,2-ditetradec-7-enoylglycerol + Glycerol 3-phosphate -> CMP + H+ + Phosphatidylglycerophosphate (ditetradec-7-enoyl, n-C14:1) | cytosol | - | 398513.5.peg.419 or 398513.5.peg.725 | -
1-hexadecanoyl-sn-glycerol 3-phosphate O-acyltransferase (n-C16:0) | 1-hexadecanoyl-sn-glycerol 3-phosphate + Palmitoyl-ACP (n-C16:0ACP) -> acyl carrier protein + 1,2-dihexadecanoyl-sn-glycerol 3-phosphate | cytosol | 2.3.1.51 | 398513.5.peg.713 or 398513.5.peg.931 | -
1-hexadec-7-enoyl-sn-glycerol 3-phosphate O-acyltransferase (n-C16:1) | 1-hexadec-9-enoyl-sn-glycerol 3-phosphate + cis-hexadec-9-enoyl-[acyl-carrier protein] (n-C16:1) -> acyl carrier protein + 1,2-dihexadec-9-enoyl-sn-glycerol 3-phosphate | cytosol | 2.3.1.51 | 398513.5.peg.713 or 398513.5.peg.931 | -
CDP-diacylglycerol synthetase (n-C16:1) | CTP + H+ + 1,2-dihexadec-9-enoyl-sn-glycerol 3-phosphate -> CDP-1,2-dihexadec-9-enoylglycerol + Diphosphate | cytosol | 2.7.7.41 | 398513.5.peg.490 | -
Phosphatidylglycerol synthase (n-C16:1) | CDP-1,2-dihexadec-9-enoylglycerol + Glycerol 3-phosphate -> CMP + H+ + Phosphatidylglycerophosphate (dihexadec-9-enoyl, n-C16:1) | cytosol | 2.7.8.5 | 398513.5.peg.419 or 398513.5.peg.725 | -
1-octadec-7-enoyl-sn-glycerol 3-phosphate O-acyltransferase (n-C18:1) | 1-octadec-11-enoyl-sn-glycerol 3-phosphate + cis-octadec-11-enoyl-[acyl-carrier protein] (n-C18:1) -> acyl carrier protein + 1,2-dioctadec-11-enoyl-sn-glycerol 3-phosphate | cytosol | 2.3.1.51 | 398513.5.peg.713 or 398513.5.peg.931 | -
CDP-diacylglycerol synthetase (n-C18:1) | CTP + H+ + 1,2-dioctadec-11-enoyl-sn-glycerol 3-phosphate -> CDP-1,2-dioctadec-11-enoylglycerol + Diphosphate | cytosol | 2.7.7.41 | 398513.5.peg.490 | -
Phosphatidylglycerol synthase (n-C18:1) | CDP-1,2-dioctadec-11-enoylglycerol + Glycerol 3-phosphate -> CMP + H+ + Phosphatidylglycerophosphate (dioctadec-11-enoyl, n-C18:1) | cytosol | 2.7.8.5 | 398513.5.peg.419 or 398513.5.peg.725 | -
Glycerophosphodiester Phosphodiesterase (Glycerophosphocholine) | sn-Glycero-3-phosphocholine + H2O -> Choline + Glycerol 3-phosphate + H+ | cytosol | 3.1.4.2, 3.1.4.46 | 398513.5.peg.907 or 398513.5.peg.935 | -
glycerol-3-phosphate acyltransferase (C14:0) | Glycerol 3-phosphate + Myristoyl-ACP (n-C14:0ACP) -> 1-tetradecanoyl-sn-glycerol 3-phosphate + acyl carrier protein | cytosol | 2.3.1.15 | - | -
1-tetradecanoyl-sn-glycerol 3-phosphate O-acyltransferase (n-C14:0) | 1-tetradecanoyl-sn-glycerol 3-phosphate + Myristoyl-ACP (n-C14:0ACP) -> acyl carrier protein + 1,2-ditetradecanoyl-sn-glycerol 3-phosphate | cytosol | 2.3.1.51 | 398513.5.peg.713 or 398513.5.peg.931 | -
Lysophospholipase L1 (2-acylglycerophosphotidate, n-C14:0) | 1-tetradecanoyl-sn-glycerol 3-phosphate + H2O -> Glycerol 3-phosphate + H+ + tetradecanoate (n-C14:0) | cytosol | - | 398513.5.peg.1762 or 398513.5.peg.797 | -
glycerol-3-phosphate acyltransferase (C18:0) | Glycerol 3-phosphate + Octadecanoyl-ACP (n-C18:0ACP) -> 1-octadecanoyl-sn-glycerol 3-phosphate + acyl carrier protein | cytosol | 2.3.1.15 | - | -
1-octadecanoyl-sn-glycerol 3-phosphate O-acyltransferase (n-C18:0) | 1-octadecanoyl-sn-glycerol 3-phosphate + Octadecanoyl-ACP (n-C18:0ACP) -> acyl carrier protein + 1,2-dioctadecanoyl-sn-glycerol 3-phosphate | cytosol | 2.3.1.51 | 398513.5.peg.713 or 398513.5.peg.931 | -
Lysophospholipase L1 (2-acylglycerophosphotidate, n-C18:0) | 1-octadecanoyl-sn-glycerol 3-phosphate + H2O -> Glycerol 3-phosphate + H+ + octadecanoate (n-C18:0) | cytosol | - | 398513.5.peg.1762 or 398513.5.peg.797 | -
Glycerol-3-Phosphate Dehydrogenase (NAD) | Glycerol 3-phosphate + NAD+ <-> Dihydroxyacetone phosphate + H+ + NADH | cytosol | 1.1.1.8, 1.1.1.94 | 398513.5.peg.932 | -
Alkaline Phosphatase | Dihydroxyacetone phosphate + H2O -> glycerone + phosphate | cytosol | 3.1.3, 3.1.3.1, 3.1.3.2 | 398513.5.peg.1276 | -
glycerol-3-phosphate dehydrogenase (NADP) | Glycerol 3-phosphate + NADP+ <-> Dihydroxyacetone phosphate + H+ + NADPH | cytosol | 1.1.1.94 | 398513.5.peg.932 | -
Lysophospholipase L1 (2-acylglycerophosphotidate, n-C12:0) | 1-acyl-sn-glycerol 3-phosphate(2-) + H2O -> laurate + Glycerol 3-phosphate + H+ | cytosol | - | 398513.5.peg.1762 or 398513.5.peg.797 | -
Lysophospholipase L1 (2-acylglycerophosphotidate, n-C14:1) | 1-tetradec-7-enoyl-sn-glycerol 3-phosphate + H2O -> Glycerol 3-phosphate + H+ + tetradecenoate (n-C14:1) | cytosol | - | 398513.5.peg.1762 or 398513.5.peg.797 | -
Lysophospholipase L1 (2-acylglycerophosphotidate, n-C16:0) | 1-hexadecanoyl-sn-glycerol 3-phosphate + H2O -> Glycerol 3-phosphate + H+ + Hexadecanoate (n-C16:0) | cytosol | - | 398513.5.peg.1762 or 398513.5.peg.797 | -
Lysophospholipase L1 (2-acylglycerophosphotidate, n-C16:1) | 1-hexadec-9-enoyl-sn-glycerol 3-phosphate + H2O -> Glycerol 3-phosphate + H+ + Hexadecenoate (n-C16:1) | cytosol | - | 398513.5.peg.1762 or 398513.5.peg.797 | -
Lysophospholipase L1 (2-acylglycerophosphotidate, n-C18:1) | 1-octadec-11-enoyl-sn-glycerol 3-phosphate + H2O -> Glycerol 3-phosphate + H+ + octadecenoate (n-C18:1) | cytosol | - | 398513.5.peg.1762 or 398513.5.peg.797 | -
Lysophospholipase L1 (2-acylglycerophosphoethanolamine, n-C12:0) | 1-Acyl-sn-glycero-3-phosphoethanolamine (n-C12:0) + H2O -> laurate + sn-Glycero-3-phosphoethanolamine + H+ | cytosol | - | 398513.5.peg.1762 or 398513.5.peg.797 | -
Glycerophosphodiester phosphodiesterase (Glycerophosphoethanolamine) | sn-Glycero-3-phosphoethanolamine + H2O -> Ethanolamine + Glycerol 3-phosphate + H+ | cytosol | 3.1.4.2, 3.1.4.46 | 398513.5.peg.907 or 398513.5.peg.935 | -
Lysophospholipase L1 (2-acylglycerophosphoethanolamine, n-C14:0) | 1-Acyl-sn-glycero-3-phosphoethanolamine (n-C14:0) + H2O -> sn-Glycero-3-phosphoethanolamine + H+ + tetradecanoate (n-C14:0) | cytosol | - | 398513.5.peg.1762 or 398513.5.peg.797 | -
Lysophospholipase L1 (2-acylglycerophosphoethanolamine, n-C14:1) | 1-Acyl-sn-glycero-3-phosphoethanolamine (n-C14:1) + H2O -> sn-Glycero-3-phosphoethanolamine + H+ + tetradecenoate (n-C14:1) | cytosol | - | 398513.5.peg.1762 or 398513.5.peg.797 | -
Lysophospholipase L1 (2-acylglycerophosphoethanolamine, n-C16:0) | 1-Acyl-sn-glycero-3-phosphoethanolamine (n-C16:0) + H2O -> sn-Glycero-3-phosphoethanolamine + H+ + Hexadecanoate (n-C16:0) | cytosol | - | 398513.5.peg.1762 or 398513.5.peg.797 | -
Lysophospholipase L1 (2-acylglycerophosphoethanolamine, n-C16:1) | 1-Acyl-sn-glycero-3-phosphoethanolamine (n-C16:1) + H2O -> sn-Glycero-3-phosphoethanolamine + H+ + Hexadecenoate (n-C16:1) | cytosol | - | 398513.5.peg.1762 or 398513.5.peg.797 | -
Lysophospholipase L1 (2-acylglycerophosphoethanolamine, n-C18:0) | 1-Acyl-sn-glycero-3-phosphoethanolamine (n-C18:0) + H2O -> sn-Glycero-3-phosphoethanolamine + H+ + octadecanoate (n-C18:0) | cytosol | - | 398513.5.peg.1762 or 398513.5.peg.797 | -
Lysophospholipase L1 (2-acylglycerophosphoethanolamine, n-C18:1) | 1-Acyl-sn-glycero-3-phosphoethanolamine (n-C18:1) + H2O -> sn-Glycero-3-phosphoethanolamine + H+ + octadecenoate (n-C18:1) | cytosol | - | 398513.5.peg.1762 or 398513.5.peg.797 | -
Lysophospholipase L1 (2-acylglycerophosphoglycerol, n-C12:0) | 1-Acyl-sn-glycero-3-phosphoglycerol (n-C12:0) + H2O -> laurate + Glycerophosphoglycerol + H+ | cytosol | - | 398513.5.peg.1762 or 398513.5.peg.797 | -
Glycerophosphodiester phosphodiesterase (Glycerophosphoglycerol) | Glycerophosphoglycerol + H2O -> Glycerol 3-phosphate + Glycerol + H+ | cytosol | 3.1.4.46 | 398513.5.peg.907 or 398513.5.peg.935 | -
Lysophospholipase L1 (2-acylglycerophosphoglycerol, n-C14:0) | 1-Acyl-sn-glycero-3-phosphoglycerol (n-C14:0) + H2O -> Glycerophosphoglycerol + H+ + tetradecanoate (n-C14:0) | cytosol | - | 398513.5.peg.1762 or 398513.5.peg.797 | -
Lysophospholipase L1 (2-acylglycerophosphoglycerol, n-C14:1) | 1-Acyl-sn-glycero-3-phosphoglycerol (n-C14:1) + H2O -> Glycerophosphoglycerol + H+ + tetradecenoate (n-C14:1) | cytosol | - | 398513.5.peg.1762 or 398513.5.peg.797 | -
Lysophospholipase L1 (2-acylglycerophosphoglycerol, n-C16:0) | 1-Acyl-sn-glycero-3-phosphoglycerol (n-C16:0) + H2O -> Glycerophosphoglycerol + H+ + Hexadecanoate (n-C16:0) | cytosol | - | 398513.5.peg.1762 or 398513.5.peg.797 | -
Lysophospholipase L1 (2-acylglycerophosphoglycerol, n-C16:1) | 1-Acyl-sn-glycero-3-phosphoglycerol (n-C16:1) + H2O -> Glycerophosphoglycerol + H+ + Hexadecenoate (n-C16:1) | cytosol | - | 398513.5.peg.1762 or 398513.5.peg.797 | -
Lysophospholipase L1 (2-acylglycerophosphoglycerol, n-C18:0) | 1-Acyl-sn-glycero-3-phosphoglycerol (n-C18:0) + H2O -> Glycerophosphoglycerol + H+ + octadecanoate (n-C18:0) | cytosol | - | 398513.5.peg.1762 or 398513.5.peg.797 | -
Lysophospholipase L1 (2-acylglycerophosphoglycerol, n-C18:1) | 1-Acyl-sn-glycero-3-phosphoglycerol (n-C18:1) + H2O -> Glycerophosphoglycerol + H+ + octadecenoate (n-C18:1) | cytosol | - | 398513.5.peg.1762 or 398513.5.peg.797 | -
Lysophospholipase L2 (2-acylglycerophosphotidate, n-C12:0) | 2-dodecanoyl-sn-glycerol 3-phosphate + H2O -> laurate + Glycerol 3-phosphate + 2 H+ | cytosol | 3.1.1.5 | 398513.5.peg.1762 or 398513.5.peg.797 | -
Lysophospholipase L2 (2-acylglycerophosphotidate, n-C14:0) | 2-tetradecanoyl-sn-glycerol 3-phosphate + H2O -> Glycerol 3-phosphate + 2 H+ + tetradecanoate (n-C14:0) | cytosol | 3.1.1.5 | 398513.5.peg.1762 or 398513.5.peg.797 | -
Lysophospholipase L2 (2-acylglycerophosphotidate, n-C14:1) | 2-tetradec-7-enoyl-sn-glycerol 3-phosphate + H2O -> Glycerol 3-phosphate + 2 H+ + tetradecenoate (n-C14:1) | cytosol | 3.1.1.5 | 398513.5.peg.1762 or 398513.5.peg.797 | -
Lysophospholipase L2 (2-acylglycerophosphotidate, n-C16:0) | 2-hexadecanoyl-sn-glycerol 3-phosphate + H2O -> Glycerol 3-phosphate + 2 H+ + Hexadecanoate (n-C16:0) | cytosol | 3.1.1.5 | 398513.5.peg.1762 or 398513.5.peg.797 | -
Lysophospholipase L2 (2-acylglycerophosphotidate, n-C16:1) | 2-hexadec-9-enoyl-sn-glycerol 3-phosphate + H2O -> Glycerol 3-phosphate + 2 H+ + Hexadecenoate (n-C16:1) | cytosol | - | 398513.5.peg.1762 or 398513.5.peg.797 | -
Lysophospholipase L2 (2-acylglycerophosphotidate, n-C18:0) | 2-octadecanoyl-sn-glycerol 3-phosphate + H2O -> Glycerol 3-phosphate + 2 H+ + octadecanoate (n-C18:0) | cytosol | 3.1.1.5 | 398513.5.peg.1762 or 398513.5.peg.797 | -
Lysophospholipase L2 (2-acylglycerophosphotidate, n-C18:1) | 2-octadec-11-enoyl-sn-glycerol 3-phosphate + H2O -> Glycerol 3-phosphate + 2 H+ + octadecenoate (n-C18:1) | cytosol | - | 398513.5.peg.1762 or 398513.5.peg.797 | -
Lysophospholipase L2 (2-acylglycerophosphoethanolamine, n-C12:0) | 2-Acyl-sn-glycero-3-phosphoethanolamine (n-C12:0) + H2O -> laurate + sn-Glycero-3-phosphoethanolamine + H+ | cytosol | - | 398513.5.peg.1762 or 398513.5.peg.797 | -
Lysophospholipase L2 (2-acylglycerophosphoethanolamine, n-C14:0) | 2-Acyl-sn-glycero-3-phosphoethanolamine (n-C14:0) + H2O -> sn-Glycero-3-phosphoethanolamine + H+ + tetradecanoate (n-C14:0) | cytosol | - | 398513.5.peg.1762 or 398513.5.peg.797 | -
Lysophospholipase L2 (2-acylglycerophosphoethanolamine, n-C14:1) | 2-Acyl-sn-glycero-3-phosphoethanolamine (n-C14:1) + H2O -> sn-Glycero-3-phosphoethanolamine + H+ + tetradecenoate (n-C14:1) | cytosol | - | 398513.5.peg.1762 or 398513.5.peg.797 | -
Lysophospholipase L2 (2-acylglycerophosphoethanolamine, n-C16:0) | 2-Acyl-sn-glycero-3-phosphoethanolamine (n-C16:0) + H2O -> sn-Glycero-3-phosphoethanolamine + H+ + Hexadecanoate (n-C16:0) | cytosol | 3.1.1.5 | 398513.5.peg.1762 or 398513.5.peg.797 | -
Lysophospholipase L2 (2-acylglycerophosphoethanolamine, n-C16:1) | 2-Acyl-sn-glycero-3-phosphoethanolamine (n-C16:1) + H2O -> sn-Glycero-3-phosphoethanolamine + H+ + Hexadecenoate (n-C16:1) | cytosol | - | 398513.5.peg.1762 or 398513.5.peg.797 | -
Lysophospholipase L2 (2-acylglycerophosphoethanolamine, n-C18:0) | 2-Acyl-sn-glycero-3-phosphoethanolamine (n-C18:0) + H2O -> sn-Glycero-3-phosphoethanolamine + H+ + octadecanoate (n-C18:0) | cytosol | 3.1.1.5 | 398513.5.peg.1762 or 398513.5.peg.797 | -
Lysophospholipase L2 (2-acylglycerophosphoethanolamine, n-C18:1) | 2-Acyl-sn-glycero-3-phosphoethanolamine (n-C18:1) + H2O -> sn-Glycero-3-phosphoethanolamine + H+ + octadecenoate (n-C18:1) | cytosol | - | 398513.5.peg.1762 or 398513.5.peg.797 | -
Lysophospholipase L2 (2-acylglycerophosphoglycerol, n-C12:0) | 2-Acyl-sn-glycero-3-phosphoglycerol (n-C12:0) + H2O -> laurate + Glycerophosphoglycerol + H+ | cytosol | - | 398513.5.peg.1762 or 398513.5.peg.797 | -
Lysophospholipase L2 (2-acylglycerophosphoglycerol, n-C14:0) | 2-Acyl-sn-glycero-3-phosphoglycerol (n-C14:0) + H2O -> Glycerophosphoglycerol + H+ + tetradecanoate (n-C14:0) | cytosol | - | 398513.5.peg.1762 or 398513.5.peg.797 | -
Lysophospholipase L2 (2-acylglycerophosphoglycerol, n-C14:1) | 2-Acyl-sn-glycero-3-phosphoglycerol (n-C14:1) + H2O -> Glycerophosphoglycerol + H+ + tetradecenoate (n-C14:1) | cytosol | - | 398513.5.peg.1762 or 398513.5.peg.797 | -
Lysophospholipase L2 (2-acylglycerophosphoglycerol, n-C16:0) | 2-Acyl-sn-glycero-3-phosphoglycerol (n-C16:0) + H2O -> Glycerophosphoglycerol + H+ + Hexadecanoate (n-C16:0) | cytosol | - | 398513.5.peg.1762 or 398513.5.peg.797 | -
Lysophospholipase L2 (2-acylglycerophosphoglycerol, n-C16:1) | 2-Acyl-sn-glycero-3-phosphoglycerol (n-C16:1) + H2O -> Glycerophosphoglycerol + H+ + Hexadecenoate (n-C16:1) | cytosol | - | 398513.5.peg.1762 or 398513.5.peg.797 | -
Lysophospholipase L2 (2-acylglycerophosphoglycerol, n-C18:0) | 2-Acyl-sn-glycero-3-phosphoglycerol (n-C18:0) + H2O -> Glycerophosphoglycerol + H+ + octadecanoate (n-C18:0) | cytosol | - | 398513.5.peg.1762 or 398513.5.peg.797 | -
Lysophospholipase L2 (2-acylglycerophosphoglycerol, n-C18:1) | 2-Acyl-sn-glycero-3-phosphoglycerol (n-C18:1) + H2O -> Glycerophosphoglycerol + H+ + octadecenoate (n-C18:1) | cytosol | - | 398513.5.peg.1762 or 398513.5.peg.797 | -

Genes: 398513.5.peg.713, 398513.5.peg.931, 398513.5.peg.1276, 398513.5.peg.490, 398513.5.peg.932, 398513.5.peg.907, 398513.5.peg.935, 398513.5.peg.1762, 398513.5.peg.797, 398513.5.peg.419, 398513.5.peg.725